Microbial metabolism in diverse environments - Sphingomonas rhizophila
KEGG pathway srhi01120
Organism: Sphingomonas rhizophila (Prokaryotes > Bacteria > Alphaproteobacteria > Sphingomonas)
The steps and any description are KEGG's general ones. This genome's genes are matched to them by orthology.
Class: Pathway map

Pentose phosphate pathway, non-oxidative phase, fructose-6P => ribose-5P (module M00007, complete in this genome):
1) D-Fructose 6-phosphate + D-Glyceraldehyde 3-phosphate <=> D-Erythrose 4-phosphate + D-Xylulose 5-phosphate (R01067, EC 2.2.1.1). Catalysed by transketolase: tkt (H9L12_05965).
2) D-Erythrose 4-phosphate + D-Fructose 6-phosphate <=> Sedoheptulose 7-phosphate + D-Glyceraldehyde 3-phosphate. Sedoheptulose 7-phosphate + D-Glyceraldehyde 3-phosphate <=> D-Erythrose 4-phosphate + D-Fructose 6-phosphate (R08575, EC 2.2.1.2). Catalysed by transaldolase: fsa (H9L12_06765).
3) Sedoheptulose 7-phosphate + D-Glyceraldehyde 3-phosphate <=> D-Ribose 5-phosphate + D-Xylulose 5-phosphate (R01641, EC 2.2.1.1). Catalysed by transketolase: tkt.
4) D-Xylulose 5-phosphate <=> D-Ribulose 5-phosphate. D-Ribulose 5-phosphate <=> D-Xylulose 5-phosphate (R01529, EC 5.1.3.1). Catalysed by ribulose-phosphate 3-epimerase: H9L12_11485.
5) D-Ribulose 5-phosphate <=> D-Ribose 5-phosphate. D-Ribose 5-phosphate <=> D-Ribulose 5-phosphate (R01056, EC 5.3.1.6). Catalysed by ribose 5-phosphate isomerase B: rpiB (H9L12_06200).

Entner-Doudoroff pathway, glucose-6P => glyceraldehyde-3P + pyruvate (module M00008, complete in this genome):
1) beta-D-Glucose 6-phosphate <=> D-Glucono-1,5-lactone 6-phosphate. beta-D-Glucose 6-phosphate + NADP+ <=> D-Glucono-1,5-lactone 6-phosphate + NADPH + H+ (R02736, EC 1.1.1.363, 1.1.1.49). Catalysed by glucose-6-phosphate 1-dehydrogenase: zwf (H9L12_01600).
2) D-Glucono-1,5-lactone 6-phosphate <=> 6-Phospho-D-gluconate. D-Glucono-1,5-lactone 6-phosphate + H2O <=> 6-Phospho-D-gluconate (R02035, EC 3.1.1.31). Catalysed by 6-phosphogluconolactonase: pgl (H9L12_01605).
3) 6-Phospho-D-gluconate <=> 2-Dehydro-3-deoxy-6-phospho-D-gluconate. 6-Phospho-D-gluconate <=> 2-Dehydro-3-deoxy-6-phospho-D-gluconate + H2O (R02036, EC 4.2.1.12). Catalysed by phosphogluconate dehydratase: H9L12_01610.
4) 2-Dehydro-3-deoxy-6-phospho-D-gluconate <=> D-Glyceraldehyde 3-phosphate + Pyruvate (R05605, EC 4.1.2.14). Catalysed by 2-dehydro-3-deoxyphosphogluconate aldolase / (4S)-4-hydroxy-2-oxoglutarate aldolase: eda (H9L12_02310).

CAM (Crassulacean acid metabolism), dark (module M00168, complete in this genome):
1) Phosphoenolpyruvate + CO2 <=> Oxaloacetate. Orthophosphate + Oxaloacetate <=> H2O + Phosphoenolpyruvate + CO2 (R00345, EC 4.1.1.31). Catalysed by phosphoenolpyruvate carboxylase: ppc (H9L12_04040).
2) Oxaloacetate <=> (S)-Malate. (S)-Malate + NAD+ <=> Oxaloacetate + NADH + H+ (R00342, EC 1.1.1.37). Catalysed by malate dehydrogenase: mdh (H9L12_08780).

Reductive pentose phosphate cycle (Calvin cycle) (module M00165, partly present):
1) CO2 + D-Ribulose 1,5-bisphosphate <=> 3-Phospho-D-glycerate. Reaction R00024. No gene is listed for this step.
2) 3-Phospho-D-glycerate <=> 3-Phospho-D-glyceroyl phosphate. ATP + 3-Phospho-D-glycerate <=> ADP + 3-Phospho-D-glyceroyl phosphate (R01512, EC 2.7.2.3). Catalysed by phosphoglycerate kinase: H9L12_05955.
3) 3-Phospho-D-glyceroyl phosphate <=> D-Glyceraldehyde 3-phosphate. Reaction R01061 or R01063. No gene is listed for this step.
4) D-Glyceraldehyde 3-phosphate <=> Glycerone phosphate (R01015, EC 5.3.1.1). Catalysed by triosephosphate isomerase (TIM): H9L12_05715.
5) D-Glyceraldehyde 3-phosphate + Glycerone phosphate <=> D-Fructose 1,6-bisphosphate. D-Fructose 1,6-bisphosphate <=> Glycerone phosphate + D-Glyceraldehyde 3-phosphate (R01068, EC 4.1.2.13). Catalysed by fructose-bisphosphate aldolase, class I: H9L12_05945.
6) D-Fructose 1,6-bisphosphate <=> D-Fructose 6-phosphate. D-Fructose 1,6-bisphosphate + H2O <=> D-Fructose 6-phosphate + Orthophosphate (R00762, EC 3.1.3.11). Catalysed by fructose-1,6-bisphosphatase II / sedoheptulose-1,7-bisphosphatase: glpX (H9L12_00440).
7) D-Fructose 6-phosphate + D-Glyceraldehyde 3-phosphate <=> D-Erythrose 4-phosphate + D-Xylulose 5-phosphate. Reaction R01067 (tkt), as in step 1 of module M00007.
8) D-Erythrose 4-phosphate + Glycerone phosphate <=> Sedoheptulose 1,7-bisphosphate. Sedoheptulose 1,7-bisphosphate <=> Glycerone phosphate + D-Erythrose 4-phosphate (R01829, EC 4.1.2.13). Catalysed by fructose-bisphosphate aldolase, class I: H9L12_05945.
9) From the product of step 7: D-Erythrose 4-phosphate + D-Fructose 6-phosphate <=> Sedoheptulose 7-phosphate + D-Glyceraldehyde 3-phosphate. Reaction R08575 (fsa), as in step 2 of module M00007.
10) From the product of step 8: Sedoheptulose 1,7-bisphosphate <=> Sedoheptulose 7-phosphate. Sedoheptulose 1,7-bisphosphate + H2O <=> Sedoheptulose 7-phosphate + Orthophosphate (R01845, EC 3.1.3.11, 3.1.3.37). Catalysed by fructose-1,6-bisphosphatase II / sedoheptulose-1,7-bisphosphatase: glpX.
11) Sedoheptulose 7-phosphate + D-Glyceraldehyde 3-phosphate <=> D-Ribose 5-phosphate + D-Xylulose 5-phosphate. Reaction R01641 (tkt), as in step 3 of module M00007.
12) D-Ribose 5-phosphate <=> D-Ribulose 5-phosphate. Reaction R01056 (rpiB), as in step 5 of module M00007.
13) From the product of step 11: D-Xylulose 5-phosphate <=> D-Ribulose 5-phosphate. Reaction R01529 (H9L12_11485), as in step 4 of module M00007.
14) D-Ribulose 5-phosphate <=> D-Ribulose 1,5-bisphosphate. Reaction R01523. No gene is listed for this step.

Pentose phosphate pathway (Pentose phosphate cycle) (module M00004, partly present):
1) beta-D-Glucose 6-phosphate <=> D-Glucono-1,5-lactone 6-phosphate. Reaction R02736 (zwf), as in step 1 of module M00008. Alternatively: beta-D-Glucose 6-phosphate + NAD+ <=> D-Glucono-1,5-lactone 6-phosphate + NADH + H+ (R10907, EC 1.1.1.363). Catalysed by glucose-6-phosphate 1-dehydrogenase: zwf.
2) D-Glucono-1,5-lactone 6-phosphate <=> 6-Phospho-D-gluconate. Reaction R02035 (pgl), as in step 2 of module M00008.
3) 6-Phospho-D-gluconate <=> D-Ribulose 5-phosphate. Reaction R01528 or R10221. No gene is listed for this step.
4) D-Ribulose 5-phosphate <=> D-Xylulose 5-phosphate. Reaction R01529 (H9L12_11485), as in step 4 of module M00007.
5) From the product of step 3: D-Ribulose 5-phosphate <=> D-Ribose 5-phosphate. Reaction R01056 (rpiB), as in step 5 of module M00007.
6) D-Ribose 5-phosphate + D-Xylulose 5-phosphate <=> Sedoheptulose 7-phosphate + D-Glyceraldehyde 3-phosphate. Reaction R01641 (tkt), as in step 3 of module M00007.
7) Sedoheptulose 7-phosphate + D-Glyceraldehyde 3-phosphate <=> D-Erythrose 4-phosphate + D-Fructose 6-phosphate. Reaction R08575 (fsa), as in step 2 of module M00007.
8) D-Erythrose 4-phosphate + D-Xylulose 5-phosphate <=> D-Fructose 6-phosphate + D-Glyceraldehyde 3-phosphate. Reaction R01067 (tkt), as in step 1 of module M00007.
9) D-Fructose 6-phosphate <=> alpha-D-Glucose 6-phosphate. alpha-D-Glucose 6-phosphate <=> D-Fructose 6-phosphate (R13199, EC 5.3.1.9). Catalysed by glucose-6-phosphate isomerase: pgi (H9L12_06815).
10) alpha-D-Glucose 6-phosphate <=> beta-D-Glucose 6-phosphate (R02739, EC 5.3.1.9). Catalysed by glucose-6-phosphate isomerase: pgi.

Reductive citrate cycle (Arnon-Buchanan cycle) (module M00173, partly present):
1) Acetyl-CoA <=> Pyruvate. 2 Reduced ferredoxin + Acetyl-CoA + CO2 + 2 H+ <=> 2 Oxidized ferredoxin + Pyruvate + CoA (R01196, EC 1.2.7.11). Catalysed by 2-oxoglutarate/2-oxoacid ferredoxin oxidoreductase subunit alpha: H9L12_02425; 2-oxoglutarate/2-oxoacid ferredoxin oxidoreductase subunit beta: H9L12_02430.
2) Pyruvate <=> Phosphoenolpyruvate. Reaction R00199 or R00206. No gene is listed for this step.
3) Phosphoenolpyruvate <=> Oxaloacetate. Reaction R00345 (ppc), as in step 1 of module M00168.
4) Oxaloacetate <=> (S)-Malate. Reaction R00342 (mdh), as in step 2 of module M00168.
5) (S)-Malate <=> Fumarate. (S)-Malate <=> Fumarate + H2O (R01082, EC 4.2.1.2). Catalysed by fumarate hydratase, class II: fumC (H9L12_12895).
6) Fumarate <=> Succinate. Quinone + Succinate <=> Hydroquinone + Fumarate (R02164, EC 1.3.5.1). Catalysed by succinate dehydrogenase flavoprotein subunit: H9L12_09685; succinate dehydrogenase iron-sulfur subunit: H9L12_08800; succinate dehydrogenase cytochrome b subunit: sdhC (H9L12_09695); succinate dehydrogenase membrane anchor subunit: sdhD (H9L12_09690).
7) Succinate <=> Succinyl-CoA. ATP + Succinate + CoA <=> ADP + Orthophosphate + Succinyl-CoA (R00405, EC 6.2.1.5). Catalysed by succinyl-CoA synthetase alpha subunit: sucD (H9L12_08775).
8) Succinyl-CoA <=> 2-Oxoglutarate. 2 Reduced ferredoxin + Succinyl-CoA + CO2 + 2 H+ <=> 2 Oxidized ferredoxin + 2-Oxoglutarate + CoA (R01197, EC 1.2.7.11, 1.2.7.3). Catalysed by 2-oxoglutarate/2-oxoacid ferredoxin oxidoreductase subunit alpha: H9L12_02425; 2-oxoglutarate/2-oxoacid ferredoxin oxidoreductase subunit beta: H9L12_02430.
9) 2-Oxoglutarate <=> Isocitrate. Isocitrate + NADP+ <=> 2-Oxoglutarate + CO2 + NADPH + H+ (R00267, EC 1.1.1.42). Catalysed by isocitrate dehydrogenase: H9L12_05175.
10) Isocitrate <=> cis-Aconitate. Isocitrate <=> cis-Aconitate + H2O (R01900, EC 4.2.1.3). Catalysed by aconitate hydratase A / 2-methylisocitrate dehydratase: acnA (H9L12_12910).
11) cis-Aconitate <=> Citrate. Citrate <=> cis-Aconitate + H2O (R01325, EC 4.2.1.3). Catalysed by aconitate hydratase A / 2-methylisocitrate dehydratase: acnA.
12) Citrate <=> (3S)-Citryl-CoA. Reaction R01322. No gene is listed for this step.
13) (3S)-Citryl-CoA <=> Oxaloacetate + Acetyl-CoA. Reaction R00354. No gene is listed for this step.

Phenylacetate degradation, phenylaxetate => acetyl-CoA/succinyl-CoA (module M00878, partly present):
1) Phenylacetic acid <=> Phenylacetyl-CoA. Reaction R02539. No gene is listed for this step.
2) Phenylacetyl-CoA <=> 2-(1,2-Epoxy-1,2-dihydrophenyl)acetyl-CoA. Phenylacetyl-CoA + Oxygen + NADPH + H+ <=> 2-(1,2-Epoxy-1,2-dihydrophenyl)acetyl-CoA + H2O + NADP+ (R09838, EC 1.14.13.149). Catalysed by ring-1,2-phenylacetyl-CoA epoxidase subunit PaaA: paaA (H9L12_06990); ring-1,2-phenylacetyl-CoA epoxidase subunit PaaB: paaB (H9L12_06985); ring-1,2-phenylacetyl-CoA epoxidase subunit PaaC: paaC (H9L12_06980); ring-1,2-phenylacetyl-CoA epoxidase subunit PaaD: paaJ (H9L12_12860); ring-1,2-phenylacetyl-CoA epoxidase subunit PaaE: paaK (H9L12_06975).
3) 2-(1,2-Epoxy-1,2-dihydrophenyl)acetyl-CoA <=> 2-Oxepin-2(3H)-ylideneacetyl-CoA (R09837, EC 5.3.3.18). Catalysed by 2-(1,2-epoxy-1,2-dihydrophenyl)acetyl-CoA isomerase: H9L12_07010.
4) 2-Oxepin-2(3H)-ylideneacetyl-CoA <=> 3-Oxo-5,6-dehydrosuberyl-CoA semialdehyde. 2-Oxepin-2(3H)-ylideneacetyl-CoA + H2O <=> 3-Oxo-5,6-dehydrosuberyl-CoA semialdehyde (R09836, EC 3.3.2.12). Catalysed by oxepin-CoA hydrolase / 3-oxo-5,6-dehydrosuberyl-CoA semialdehyde dehydrogenase: paaZ (H9L12_07025).
5) 3-Oxo-5,6-dehydrosuberyl-CoA semialdehyde <=> 3-Oxo-5,6-dehydrosuberyl-CoA. 3-Oxo-5,6-dehydrosuberyl-CoA semialdehyde + NADP+ + H2O <=> 3-Oxo-5,6-dehydrosuberyl-CoA + NADPH + H+ (R09820, EC 1.2.1.91). Catalysed by oxepin-CoA hydrolase / 3-oxo-5,6-dehydrosuberyl-CoA semialdehyde dehydrogenase: paaZ.
6) 3-Oxo-5,6-dehydrosuberyl-CoA <=> 5-Carboxy-2-pentenoyl-CoA. 3-Oxo-5,6-dehydrosuberyl-CoA + CoA <=> 5-Carboxy-2-pentenoyl-CoA + Acetyl-CoA (R09839, EC 2.3.1.223). Catalysed by 2-(1,2-epoxy-1,2-dihydrophenyl)acetyl-CoA isomerase: H9L12_07010.
7) 5-Carboxy-2-pentenoyl-CoA <=> (3S)-3-Hydroxyadipyl-CoA. 5-Carboxy-2-pentenoyl-CoA + H2O <=> (3S)-3-Hydroxyadipyl-CoA (R06942, EC 4.2.1.17). Catalysed by enoyl-CoA hydratase: H9L12_02185.
8) (3S)-3-Hydroxyadipyl-CoA <=> 3-Oxoadipyl-CoA. Reaction R06941. No gene is listed for this step.
9) 3-Oxoadipyl-CoA <=> Succinyl-CoA. Succinyl-CoA + Acetyl-CoA <=> CoA + 3-Oxoadipyl-CoA (R00829, EC 2.3.1.16, 2.3.1.174). Catalysed by acetyl-CoA acyltransferase: H9L12_03120, H9L12_08445; 3-oxoadipyl-CoA thiolase: pcaF (H9L12_12855).

Dimethylsulfoniopropionate (DMSP) degradation, demethylation pathway, DMSP => methanethiol (module M00990, partly present):
1) S,S-Dimethyl-beta-propiothetin <=> 3-(Methylthio)propanoate. Reaction R10333. No gene is listed for this step.
2) 3-(Methylthio)propanoate <=> 3-(Methylthio)propanoyl-CoA. ATP + 3-(Methylthio)propanoate + CoA <=> AMP + Diphosphate + 3-(Methylthio)propanoyl-CoA (R10820, EC 6.2.1.44). Catalysed by 3-(methylthio)propionyl---CoA ligase: H9L12_00910.
3) 3-(Methylthio)propanoyl-CoA <=> 3-(Methylthio)acryloyl-CoA. 3-(Methylthio)propanoyl-CoA + Acceptor <=> 3-(Methylthio)acryloyl-CoA + Reduced acceptor (R11130, EC 1.3.99.41). Catalysed by 3-(methylsulfanyl)propanoyl-CoA dehydrogenase: H9L12_02475, H9L12_03715.
4) 3-(Methylthio)acryloyl-CoA <=> Methanethiol + Acetaldehyde. Reaction R10936. No gene is listed for this step.

Further reactions:
  Acetyl-CoA <=> Malonyl-CoA. ATP + Acetyl-CoA + HCO3- <=> ADP + Orthophosphate + Malonyl-CoA (R00742, EC 6.4.1.2). Catalysed by acetyl-CoA carboxylase, biotin carboxylase subunit: accC (H9L12_07915); acetyl-CoA carboxylase carboxyl transferase subunit alpha: H9L12_02565; acetyl-CoA carboxylase biotin carboxyl carrier protein: accB (H9L12_07910).
  3-Hydroxypropionyl-CoA <=> Propenoyl-CoA. 3-Hydroxypropionyl-CoA <=> Propenoyl-CoA + H2O (R03045, EC 4.2.1.17). Catalysed by enoyl-CoA hydratase: H9L12_02185.
  Propanoyl-CoA <=> (S)-Methylmalonyl-CoA. ATP + Propanoyl-CoA + HCO3- <=> ADP + Orthophosphate + (S)-Methylmalonyl-CoA (R01859, EC 6.4.1.3). Catalysed by propionyl-CoA carboxylase beta subunit: H9L12_00130.
  (S)-Methylmalonyl-CoA <=> (R)-Methylmalonyl-CoA. (R)-Methylmalonyl-CoA <=> (S)-Methylmalonyl-CoA (R02765, EC 5.1.99.1). Catalysed by methylmalonyl-CoA/ethylmalonyl-CoA epimerase: mce (H9L12_00140).
  (R)-Methylmalonyl-CoA <=> Succinyl-CoA (R00833, EC 5.4.99.2). Catalysed by methylmalonyl-CoA mutase: scpA (H9L12_00145).
  Crotonoyl-CoA <=> (S)-3-Hydroxybutanoyl-CoA. (S)-3-Hydroxybutanoyl-CoA <=> Crotonoyl-CoA + H2O (R03026, EC 4.2.1.17). Catalysed by enoyl-CoA hydratase: H9L12_02185.
  (S)-3-Hydroxybutanoyl-CoA <=> Acetoacetyl-CoA. (S)-3-Hydroxybutanoyl-CoA + NAD+ <=> Acetoacetyl-CoA + NADH + H+ (R01975, EC 1.1.1.35). Catalysed by 3-hydroxyacyl-CoA dehydrogenase: H9L12_08245.
  Acetoacetyl-CoA <=> Acetyl-CoA. 2 Acetyl-CoA <=> CoA + Acetoacetyl-CoA (R00238, EC 2.3.1.16, 2.3.1.9). Catalysed by acetyl-CoA C-acetyltransferase: H9L12_03120, H9L12_07285, H9L12_08445.
  Acetoacetyl-CoA <=> (R)-3-Hydroxybutanoyl-CoA. (R)-3-Hydroxybutanoyl-CoA + NADP+ <=> Acetoacetyl-CoA + NADPH + H+ (R01977, EC 1.1.1.36). Catalysed by acetoacetyl-CoA reductase: phbB (H9L12_10020).
  (2S)-Ethylmalonyl-CoA <=> (2R)-Ethylmalonyl-CoA (R09979, EC 5.1.99.1). Catalysed by methylmalonyl-CoA/ethylmalonyl-CoA epimerase: mce.
  Isocitrate <=> Oxalosuccinate. Isocitrate + NADP+ <=> Oxalosuccinate + NADPH + H+ (R01899, EC 1.1.1.42). Catalysed by isocitrate dehydrogenase: H9L12_05175.
  Oxalosuccinate <=> 2-Oxoglutarate. Oxalosuccinate <=> 2-Oxoglutarate + CO2 (R00268, EC 1.1.1.42). Catalysed by isocitrate dehydrogenase: H9L12_05175.
  2-Oxoglutarate <=> L-Glutamate. L-Glutamate + NADP+ + H2O <=> 2-Oxoglutarate + Ammonia + NADPH + H+ (R00248, EC 1.4.1.13). Catalysed by glutamate synthase (NADPH) large chain: gltB (H9L12_03435); glutamate synthase (NADPH) small chain: H9L12_03440.
  5-Oxopentanoate <=> Glutarate. 5-Oxopentanoate + NAD+ + H2O <=> Glutarate + NADH + H+ (R02401, EC 1.2.1.20). Catalysed by succinate-semialdehyde dehydrogenase / glutarate-semialdehyde dehydrogenase: H9L12_07850.
  Glutaryl-CoA <=> Crotonoyl-CoA. Glutaryl-CoA + Electron-transferring flavoprotein <=> Crotonoyl-CoA + Reduced electron-transferring flavoprotein + CO2 (R02488, EC 1.3.8.6). Catalysed by glutaryl-CoA dehydrogenase: H9L12_05065.
  L-2-Aminoadipate 6-semialdehyde <=> L-2-Aminoadipate (R13037). Catalysed by L-aminoadipate-semialdehyde dehydrogenase: H9L12_03675.
  Glycine <=> L-Serine. 5,10-Methylenetetrahydrofolate + Glycine + H2O <=> Tetrahydrofolate + L-Serine (R00945, EC 2.1.2.1). Catalysed by glycine hydroxymethyltransferase: H9L12_06205.
  2-Phospho-D-glycerate <=> Phosphoenolpyruvate. 2-Phospho-D-glycerate <=> Phosphoenolpyruvate + H2O (R00658, EC 4.2.1.11). Catalysed by enolase 1/2/3: eno (H9L12_04715).
  10-Formyltetrahydrofolate <=> 5,10-Methenyltetrahydrofolate. 5,10-Methenyltetrahydrofolate + H2O <=> 10-Formyltetrahydrofolate + H+ (R01655, EC 3.5.4.9). Catalysed by methylenetetrahydrofolate dehydrogenase (NADP+) / methenyltetrahydrofolate cyclohydrolase: folD (H9L12_11110).
  5,10-Methenyltetrahydrofolate <=> 5,10-Methylenetetrahydrofolate. 5,10-Methylenetetrahydrofolate + NADP+ <=> 5,10-Methenyltetrahydrofolate + NADPH (R01220, EC 1.5.1.5). Catalysed by methylenetetrahydrofolate dehydrogenase (NADP+) / methenyltetrahydrofolate cyclohydrolase: folD.
  5,10-Methylenetetrahydrofolate <=> 5-Methyltetrahydrofolate. 5-Methyltetrahydrofolate + NAD+ <=> 5,10-Methylenetetrahydrofolate + NADH + H+ (R07168, EC 1.5.1.54). Catalysed by methylenetetrahydrofolate reductase (NADH): metF (H9L12_08705).
  (2R)-3-Sulfolactate <=> 3-Sulfopyruvate. (2R)-3-Sulfolactate + NAD+ <=> 3-Sulfopyruvate + NADH + H+ (R07136, EC 1.1.1.37). Catalysed by malate dehydrogenase: mdh.
  4-Phospho-L-aspartate <=> L-Aspartate 4-semialdehyde. L-Aspartate 4-semialdehyde + Orthophosphate + NADP+ <=> 4-Phospho-L-aspartate + NADPH + H+ (R02291, EC 1.2.1.11). Catalysed by aspartate-semialdehyde dehydrogenase: H9L12_04435.
  Oxaloacetate <=> Phosphoenolpyruvate. ATP + Oxaloacetate <=> ADP + Phosphoenolpyruvate + CO2 (R00341, EC 4.1.1.49). Catalysed by phosphoenolpyruvate carboxykinase (ATP): H9L12_05580.
  (S)-Malate <=> Pyruvate + CO2. (S)-Malate + NADP+ <=> Pyruvate + CO2 + NADPH + H+ (R00216, EC 1.1.1.40). Catalysed by malate dehydrogenase (oxaloacetate-decarboxylating)(NADP+): H9L12_10865.
  Sulfate <=> Adenylyl sulfate. ATP + Sulfate <=> Diphosphate + Adenylyl sulfate (R00529, EC 2.7.7.4). Catalysed by bifunctional enzyme CysN/CysC: cysN (H9L12_04335); sulfate adenylyltransferase subunit 2: cysD (H9L12_04340).
  Adenylyl sulfate <=> 3'-Phosphoadenylyl sulfate. ATP + Adenylyl sulfate <=> ADP + 3'-Phosphoadenylyl sulfate (R00509, EC 2.7.1.25). Catalysed by bifunctional enzyme CysN/CysC: cysN.
  Nitrite <=> Nitric oxide. Nitric oxide + H2O + Ferricytochrome c <=> Nitrite + Ferrocytochrome c + H+ (R00783, EC 1.7.2.1). Catalysed by nitrite reductase (NO-forming): nirK (H9L12_10245).
  Nitrite <=> Nitric oxide. Nitric oxide + H2O + Oxidized azurin <=> Nitrite + Reduced azurin + H+ (R00785, EC 1.7.2.1). Catalysed by nitrite reductase (NO-forming): nirK.
  (Z)-But-2-ene-1,2,3-tricarboxylate <=> (2S,3R)-3-Hydroxybutane-1,2,3-tricarboxylate. (2S,3R)-3-Hydroxybutane-1,2,3-tricarboxylate <=> (Z)-But-2-ene-1,2,3-tricarboxylate + H2O (R04425, EC 4.2.1.99). Catalysed by aconitate hydratase A / 2-methylisocitrate dehydratase: acnA.
  Nitric oxide <=> Nitrous oxide. 2 Nitric oxide + 2 Ferrocytochrome c + 2 H+ <=> Nitrous oxide + 2 Ferricytochrome c + H2O (R00294, EC 1.7.2.5). Catalysed by nitric oxide reductase subunit B: H9L12_10225.
  Fumarate + Acetoacetate <=> 4-Fumarylacetoacetate. Acetoacetate + Fumarate <=> 4-Fumarylacetoacetate + H2O (R01364, EC 3.7.1.2). Catalysed by fumarylacetoacetase: fahA (H9L12_01510).
  (S)-Malate <=> Glyoxylate. (S)-Malate + CoA <=> Acetyl-CoA + H2O + Glyoxylate (R00472, EC 2.3.3.9). Catalysed by malate synthase: aceB (H9L12_11845).
  Pyruvate <=> Phosphoenolpyruvate. ATP + Pyruvate <=> ADP + Phosphoenolpyruvate (R00200, EC 2.7.1.40). Catalysed by pyruvate kinase: pyk (H9L12_00115).
  Pyruvate <=> Acetyl-CoA. Pyruvate + CoA + NAD+ <=> Acetyl-CoA + CO2 + NADH + H+ (R00209, EC 1.2.1.104). Catalysed by pyruvate dehydrogenase E1 component subunit alpha: pdhA (H9L12_04725); pyruvate dehydrogenase E1 component subunit beta: H9L12_04730; dihydrolipoyl dehydrogenase: lpdA (H9L12_08615), lpdA (H9L12_08760); pyruvate dehydrogenase E2 component (dihydrolipoyllysine-residue acetyltransferase): H9L12_08630.
  Succinate semialdehyde <=> Succinate. Succinate semialdehyde + NAD+ + H2O <=> Succinate + NADH + H+ (R00713, EC 1.2.1.16). Catalysed by succinate-semialdehyde dehydrogenase / glutarate-semialdehyde dehydrogenase: H9L12_07850.
  Succinate semialdehyde <=> Succinate. Succinate semialdehyde + NADP+ + H2O <=> Succinate + NADPH + H+ (R00714, EC 1.2.1.16, 1.2.1.79). Catalysed by succinate-semialdehyde dehydrogenase / glutarate-semialdehyde dehydrogenase: H9L12_07850.
  L-Glutamate <=> L-Glutamine. 2 L-Glutamate + NADP+ <=> L-Glutamine + 2-Oxoglutarate + NADPH + H+ (R00114, EC 1.4.1.13). Catalysed by glutamate synthase (NADPH) large chain: gltB; glutamate synthase (NADPH) small chain: H9L12_03440.
  L-Glutamate <=> 2-Oxoglutarate. L-Glutamate + NAD+ + H2O <=> 2-Oxoglutarate + Ammonia + NADH + H+ (R00243, EC 1.4.1.2). Catalysed by glutamate dehydrogenase: H9L12_10035.
  2-Oxoglutarate <=> Succinyl-CoA. 2-Oxoglutarate + CoA + NAD+ <=> Succinyl-CoA + CO2 + NADH + H+ (R08549, EC 1.2.1.105). Catalysed by 2-oxoglutarate dehydrogenase E1 component: H9L12_08770; dihydrolipoyl dehydrogenase: lpdA; 2-oxoglutarate dehydrogenase E2 component (dihydrolipoamide succinyltransferase): H9L12_06960, odhB (H9L12_08765).
  L-Glutamate <=> L-Glutamyl-tRNA(Glu). tRNA(Glu) + L-Glutamate + ATP <=> L-Glutamyl-tRNA(Glu) + Diphosphate + AMP (R05578, EC 6.1.1.17). Catalysed by glutamyl-tRNA synthetase: H9L12_05750.
  5-Aminolevulinate <=> Porphobilinogen. 2 5-Aminolevulinate <=> Porphobilinogen + 2 H2O (R00036, EC 4.2.1.24). Catalysed by porphobilinogen synthase: hemB (H9L12_02360).
  Porphobilinogen <=> Hydroxymethylbilane. 4 Porphobilinogen + H2O <=> Hydroxymethylbilane + 4 Ammonia (R00084, EC 2.5.1.61). Catalysed by hydroxymethylbilane synthase: hemC (H9L12_11510).
  Hydroxymethylbilane <=> Uroporphyrinogen III. Hydroxymethylbilane <=> Uroporphyrinogen III + H2O (R03165, EC 4.2.1.75). Catalysed by uroporphyrinogen-III synthase: H9L12_11515.
  Isocitrate <=> Glyoxylate. Isocitrate <=> Succinate + Glyoxylate (R00479, EC 4.1.3.1). Catalysed by isocitrate/methylisocitrate lyase: aceA (H9L12_11835).
  3-Phospho-D-glycerate <=> 3-Phosphonooxypyruvate. 3-Phospho-D-glycerate + NAD+ <=> 3-Phosphonooxypyruvate + NADH + H+ (R01513, EC 1.1.1.95). Catalysed by D-3-phosphoglycerate dehydrogenase / 2-oxoglutarate reductase: H9L12_00655.
  D-Fructose 6-phosphate <=> D-Fructose 1,6-bisphosphate. Diphosphate + D-Fructose 6-phosphate <=> Orthophosphate + D-Fructose 1,6-bisphosphate (R00764, EC 2.7.1.90). Catalysed by diphosphate-dependent phosphofructokinase: H9L12_07885.
  L-Serine <=> O-Acetyl-L-serine. L-Serine + Acetyl-CoA <=> O-Acetyl-L-serine + CoA (R00586, EC 2.3.1.30). Catalysed by serine O-acetyltransferase: H9L12_07550.
  Hydrogen sulfide + O-Acetyl-L-serine <=> Acetate + L-Cysteine. O-Acetyl-L-serine + Hydrogen sulfide <=> L-Cysteine + Acetate (R00897, EC 2.5.1.47). Catalysed by cysteine synthase: cysK (H9L12_02485).
  L-Serine <=> 5,10-Methylenetetrahydromethanopterin. L-Serine + 5,6,7,8-Tetrahydromethanopterin <=> 5,10-Methylenetetrahydromethanopterin + Glycine + H2O (R09099, EC 2.1.2.1). Catalysed by glycine hydroxymethyltransferase: H9L12_06205.
  2-Phospho-D-glycerate <=> 3-Phospho-D-glycerate (R01518, EC 5.4.2.11). Catalysed by 2,3-bisphosphoglycerate-dependent phosphoglycerate mutase: gpmA (H9L12_12520).
  alpha-D-Glucose 6-phosphate <=> beta-D-Fructose 6-phosphate (R02740, EC 5.3.1.9). Catalysed by glucose-6-phosphate isomerase: pgi.
  Homogentisate <=> 4-Maleylacetoacetate. Homogentisate + Oxygen <=> 4-Maleylacetoacetate (R02519, EC 1.13.11.5). Catalysed by homogentisate 1,2-dioxygenase: H9L12_01515.
  4-Maleylacetoacetate <=> 4-Fumarylacetoacetate (R03181, EC 5.2.1.2). Catalysed by maleylacetoacetate isomerase: maiA (H9L12_10400).
  3,4-Dihydroxybenzoate <=> 3-Carboxy-cis,cis-muconate. 3,4-Dihydroxybenzoate + Oxygen <=> 3-Carboxy-cis,cis-muconate (R01631, EC 1.13.11.3). Catalysed by protocatechuate 3,4-dioxygenase, beta subunit: H9L12_01725.
  S-(Hydroxymethyl)glutathione <=> S-Formylglutathione. S-(Hydroxymethyl)glutathione + NAD+ <=> S-Formylglutathione + NADH + H+ (R06983, EC 1.1.1.284). Catalysed by S-(hydroxymethyl)glutathione dehydrogenase / alcohol dehydrogenase: H9L12_00195.
  S-Formylglutathione <=> Formate. S-Formylglutathione + H2O <=> Formate + Glutathione (R00527, EC 3.1.2.12). Catalysed by S-formylglutathione hydrolase: fghA (H9L12_00205).
  L-Aspartate 4-semialdehyde <=> (2S,4S)-4-Hydroxy-2,3,4,5-tetrahydrodipicolinate. L-Aspartate 4-semialdehyde + Pyruvate <=> (2S,4S)-4-Hydroxy-2,3,4,5-tetrahydrodipicolinate + H2O (R10147, EC 4.3.3.7). Catalysed by 4-hydroxy-tetrahydrodipicolinate synthase: H9L12_05420.
  3-Hydroxypimeloyl-CoA <=> 3-Oxopimeloyl-CoA. 3-Hydroxypimeloyl-CoA + NAD+ <=> 3-Oxopimeloyl-CoA + NADH + H+ (R05305, EC 1.1.1.35). Catalysed by 3-hydroxyacyl-CoA dehydrogenase: H9L12_08245.
  3-Oxopimeloyl-CoA <=> Glutaryl-CoA. 3-Oxopimeloyl-CoA + CoA <=> Glutaryl-CoA + Acetyl-CoA (R05586, EC 2.3.1.16). Catalysed by acetyl-CoA acyltransferase: H9L12_03120, H9L12_08445.
  Ammonia <=> L-Glutamine. ATP + L-Glutamate + Ammonia <=> ADP + Orthophosphate + L-Glutamine (R00253, EC 6.3.1.2). Catalysed by glutamine synthetase: glnA (H9L12_03195).
  Acrylic acid <=> Acrylamide. Acrylic acid + Ammonia <=> Acrylamide + H2O (R05551, EC 3.5.1.4). Catalysed by amidase: H9L12_12185.
  3'-Phosphoadenylyl sulfate <=> Adenylyl sulfate. 3'-Phosphoadenylyl sulfate + H2O <=> Adenylyl sulfate + Orthophosphate (R00508, EC 3.1.3.7). Catalysed by 3'(2'), 5'-bisphosphate nucleotidase: cysQ (H9L12_07225).
  Methanethiol <=> Dimethyl sulfide. S-Adenosyl-L-methionine + Methanethiol <=> S-Adenosyl-L-homocysteine + Dimethyl sulfide (R11546, EC 2.1.1.334). Catalysed by methanethiol S-methyltransferase: H9L12_11025.
  Anthranilate <=> Anthraniloyl-CoA. ATP + Anthranilate + CoA <=> AMP + Diphosphate + Anthraniloyl-CoA (R00982, EC 6.2.1.32). Catalysed by 2-aminobenzoate-CoA ligase: H9L12_00165.
  D-Glucose 1-phosphate <=> UDP-glucose. UTP + D-Glucose 1-phosphate <=> Diphosphate + UDP-glucose (R00289, EC 2.7.7.9). Catalysed by UTP--glucose-1-phosphate uridylyltransferase: H9L12_11065.
  O-Phospho-L-serine <=> L-Serine. O-Phospho-L-serine + H2O <=> L-Serine + Orthophosphate (R00582, EC 3.1.3.3). Catalysed by phosphoserine phosphatase: serB (H9L12_04095).
  Ethanol <=> Acetaldehyde. Ethanol + NADP+ <=> Acetaldehyde + NADPH + H+ (R00746, EC 1.1.1.2). Catalysed by alcohol dehydrogenase (NADP+): H9L12_01655.
  Ethanol <=> Acetaldehyde. Ethanol + NAD+ <=> Acetaldehyde + NADH + H+ (R00754, EC 1.1.1.1). Catalysed by S-(hydroxymethyl)glutathione dehydrogenase / alcohol dehydrogenase: H9L12_00195.
  D-Fructose 1-phosphate <=> Glycerone phosphate. D-Fructose 1-phosphate <=> Glycerone phosphate + D-Glyceraldehyde (R02568, EC 4.1.2.13). Catalysed by fructose-bisphosphate aldolase, class I: H9L12_05945.
  alpha-D-Glucose <=> beta-D-Glucose (R01602, EC 5.1.3.3). Catalysed by aldose 1-epimerase: H9L12_00405.
  beta-D-Glucose <=> beta-D-Glucose 6-phosphate. ATP + beta-D-Glucose <=> ADP + beta-D-Glucose 6-phosphate (R01600, EC 2.7.1.2). Catalysed by glucokinase: H9L12_02305.
  alpha-D-Glucose <=> alpha-D-Glucose 6-phosphate. ATP + alpha-D-Glucose <=> ADP + alpha-D-Glucose 6-phosphate (R01786, EC 2.7.1.2). Catalysed by glucokinase: H9L12_02305.
  Benzoyl phosphate <=> Benzoate. Benzoyl phosphate + H2O <=> Benzoate + Orthophosphate (R01421, EC 3.6.1.7). Catalysed by acylphosphatase: H9L12_00640.
  Pyridoxamine <=> Pyridoxal. Pyridoxamine + H2O + Oxygen <=> Pyridoxal + Ammonia + Hydrogen peroxide (R01710, EC 1.4.3.5). Catalysed by pyridoxamine 5'-phosphate oxidase: pdxH (H9L12_00620).
  Pyridoxine <=> Pyridoxal. Pyridoxine + Oxygen <=> Pyridoxal + Hydrogen peroxide (R01711, EC 1.4.3.5). Catalysed by pyridoxamine 5'-phosphate oxidase: pdxH.
  L-Homoserine <=> O-Phospho-L-homoserine. ATP + L-Homoserine <=> ADP + O-Phospho-L-homoserine (R01771, EC 2.7.1.39). Catalysed by homoserine kinase: H9L12_10690.
  O-Phospho-L-homoserine <=> L-Threonine. O-Phospho-L-homoserine + H2O <=> L-Threonine + Orthophosphate (R01466, EC 4.2.3.1). Catalysed by threonine synthase: thrC (H9L12_10695).
  L-Threonine <=> Glycine. L-Threonine <=> Glycine + Acetaldehyde (R00751, EC 4.1.2.48). Catalysed by threonine aldolase: H9L12_10370.
  L-Homoserine <=> L-Aspartate 4-semialdehyde. L-Homoserine + NAD+ <=> L-Aspartate 4-semialdehyde + NADH + H+ (R01773, EC 1.1.1.3). Catalysed by homoserine dehydrogenase: H9L12_10680.
  L-Homoserine <=> L-Aspartate 4-semialdehyde. L-Homoserine + NADP+ <=> L-Aspartate 4-semialdehyde + NADPH + H+ (R01775, EC 1.1.1.3). Catalysed by homoserine dehydrogenase: H9L12_10680.
  L-Homoserine <=> O-Succinyl-L-homoserine. Succinyl-CoA + L-Homoserine <=> CoA + O-Succinyl-L-homoserine (R01777, EC 2.3.1.46). Catalysed by homoserine O-acetyltransferase/O-succinyltransferase: H9L12_02350.
  N-Succinyl-LL-2,6-diaminoheptanedioate <=> LL-2,6-Diaminoheptanedioate. N-Succinyl-LL-2,6-diaminoheptanedioate + H2O <=> Succinate + LL-2,6-Diaminoheptanedioate (R02734, EC 3.5.1.18). Catalysed by succinyl-diaminopimelate desuccinylase: dapE (H9L12_06080).
  LL-2,6-Diaminoheptanedioate <=> meso-2,6-Diaminoheptanedioate (R02735, EC 5.1.1.7). Catalysed by diaminopimelate epimerase: H9L12_05225.
  meso-2,6-Diaminoheptanedioate <=> L-Lysine. meso-2,6-Diaminoheptanedioate <=> L-Lysine + CO2 (R00451, EC 4.1.1.20). Catalysed by diaminopimelate decarboxylase: H9L12_05665.
  D-Allose 6-phosphate <=> D-Allulose 6-phosphate (R09030, EC 5.3.1.6). Catalysed by ribose 5-phosphate isomerase B: rpiB.
  7-Methyl-3-oxo-6-octenoyl-CoA <=> 5-Methylhex-4-enoyl-CoA + Acetyl-CoA. 7-Methyl-3-oxo-6-octenoyl-CoA + CoA <=> 5-Methylhex-4-enoyl-CoA + Acetyl-CoA (R08091, EC 2.3.1.16). Catalysed by acetyl-CoA acyltransferase: H9L12_03120, H9L12_08445.
  (2E)-5-Methylhexa-2,4-dienoyl-CoA <=> 3-Hydroxy-5-methylhex-4-enoyl-CoA. (2E)-5-Methylhexa-2,4-dienoyl-CoA + H2O <=> 3-Hydroxy-5-methylhex-4-enoyl-CoA (R08093, EC 4.2.1.17). Catalysed by enoyl-CoA hydratase: H9L12_02185.
  5-Methyl-3-oxo-4-hexenoyl-CoA <=> 3-Methylcrotonyl-CoA. 5-Methyl-3-oxo-4-hexenoyl-CoA + CoA <=> 3-Methylcrotonyl-CoA + Acetyl-CoA (R08095, EC 2.3.1.16). Catalysed by acetyl-CoA acyltransferase: H9L12_03120, H9L12_08445.
  O-Phospho-L-serine <=> 3-Phosphonooxypyruvate. O-Phospho-L-serine + 2-Oxoglutarate <=> 3-Phosphonooxypyruvate + L-Glutamate (R04173, EC 2.6.1.52). Catalysed by phosphoserine aminotransferase: H9L12_00660.
  2,3,4,5-Tetrahydrodipicolinate <=> (2S,4S)-4-Hydroxy-2,3,4,5-tetrahydrodipicolinate. 2,3,4,5-Tetrahydrodipicolinate + NAD+ + H2O <=> (2S,4S)-4-Hydroxy-2,3,4,5-tetrahydrodipicolinate + NADH + H+ (R04198, EC 1.17.1.8). Catalysed by 4-hydroxy-tetrahydrodipicolinate reductase: H9L12_06850.
  2,3,4,5-Tetrahydrodipicolinate <=> (2S,4S)-4-Hydroxy-2,3,4,5-tetrahydrodipicolinate. 2,3,4,5-Tetrahydrodipicolinate + NADP+ + H2O <=> (2S,4S)-4-Hydroxy-2,3,4,5-tetrahydrodipicolinate + NADPH + H+ (R04199, EC 1.17.1.8). Catalysed by 4-hydroxy-tetrahydrodipicolinate reductase: H9L12_06850.
  2,3,4,5-Tetrahydrodipicolinate <=> N-Succinyl-2-L-amino-6-oxoheptanedioate. Succinyl-CoA + 2,3,4,5-Tetrahydrodipicolinate + H2O <=> CoA + N-Succinyl-2-L-amino-6-oxoheptanedioate (R04365, EC 2.3.1.117). Catalysed by 2,3,4,5-tetrahydropyridine-2,6-dicarboxylate N-succinyltransferase: dapD (H9L12_11040).
  N-Succinyl-LL-2,6-diaminoheptanedioate <=> N-Succinyl-2-L-amino-6-oxoheptanedioate. N-Succinyl-LL-2,6-diaminoheptanedioate + 2-Oxoglutarate <=> N-Succinyl-2-L-amino-6-oxoheptanedioate + L-Glutamate (R04475, EC 2.6.1.17). Catalysed by acetylornithine/N-succinyldiaminopimelate aminotransferase: H9L12_06575.
  trans-3-Chloro-2-propene-1-ol <=> trans-3-Chloroallyl aldehyde. trans-3-Chloro-2-propene-1-ol + NAD+ <=> trans-3-Chloroallyl aldehyde + NADH + H+ (R05233, EC 1.1.1.1). Catalysed by S-(hydroxymethyl)glutathione dehydrogenase / alcohol dehydrogenase: H9L12_00195.
  cis-3-Chloro-2-propene-1-ol <=> cis-3-Chloroallyl aldehyde. cis-3-Chloro-2-propene-1-ol + NAD+ <=> cis-3-Chloroallyl aldehyde + NADH + H+ (R05234, EC 1.1.1.1). Catalysed by S-(hydroxymethyl)glutathione dehydrogenase / alcohol dehydrogenase: H9L12_00195.
  Benzoylacetyl-CoA <=> Benzoyl-CoA. Benzoylacetyl-CoA + CoA <=> Benzoyl-CoA + Acetyl-CoA (R05506, EC 2.3.1.16). Catalysed by acetyl-CoA acyltransferase: H9L12_03120, H9L12_08445.
  1-Hydroxymethylnaphthalene <=> 1-Naphthaldehyde. 1-Hydroxymethylnaphthalene + NAD+ <=> 1-Naphthaldehyde + NADH + H+ (R06917, EC 1.1.1.1). Catalysed by S-(hydroxymethyl)glutathione dehydrogenase / alcohol dehydrogenase: H9L12_00195.
  (2-Naphthyl)methanol <=> 2-Naphthaldehyde. (2-Naphthyl)methanol + NAD+ <=> 2-Naphthaldehyde + NADH + H+ (R06927, EC 1.1.1.1). Catalysed by S-(hydroxymethyl)glutathione dehydrogenase / alcohol dehydrogenase: H9L12_00195.
  2-Phenylacetamide <=> Phenylacetic acid. 2-Phenylacetamide + H2O <=> Phenylacetic acid + Ammonia (R02540, EC 3.5.1.4). Catalysed by amidase: H9L12_12185.
  Benzamide <=> Benzoate. Benzamide + H2O <=> Benzoate + Ammonia (R05590, EC 3.5.1.4). Catalysed by amidase: H9L12_12185.
  Trinitrotoluene <=> 4-Hydroxylamino-2,6-dinitrotoluene. Trinitrotoluene + 2 NADPH + 2 H+ <=> 4-Hydroxylamino-2,6-dinitrotoluene + 2 NADP+ + H2O (R08014, EC 1.-.-.-). Catalysed by N-ethylmaleimide reductase: H9L12_11910.
  Trinitrotoluene <=> 4-Hydroxylamino-2,6-dinitrotoluene. Trinitrotoluene + 2 NADH + 2 H+ <=> 4-Hydroxylamino-2,6-dinitrotoluene + 2 NAD+ + H2O (R08017, EC 1.-.-.-). Catalysed by N-ethylmaleimide reductase: H9L12_11910.
  Trinitrotoluene <=> 2-Hydroxylamino-4,6-dinitrotoluene. Trinitrotoluene + 2 NADH + 2 H+ <=> 2-Hydroxylamino-4,6-dinitrotoluene + 2 NAD+ + H2O (R08042, EC 1.-.-.-). Catalysed by N-ethylmaleimide reductase: H9L12_11910.
  3,24-Dioxocholest-4-en-26-oyl-CoA <=> 3-Oxochol-4-en-24-oyl-CoA. 3,24-Dioxocholest-4-en-26-oyl-CoA + CoA <=> 3-Oxochol-4-en-24-oyl-CoA + Propanoyl-CoA (R13467, EC 2.3.1.16). Catalysed by acetyl-CoA acyltransferase: H9L12_03120, H9L12_08445.
  3,22-Dioxochol-4-en-24-oyl-CoA <=> 3-Oxopregnene-20-carboxyl-CoA. 3,22-Dioxochol-4-en-24-oyl-CoA + CoA <=> 3-Oxopregnene-20-carboxyl-CoA + Acetyl-CoA (R13471, EC 2.3.1.16). Catalysed by acetyl-CoA acyltransferase: H9L12_03120, H9L12_08445.
  3-[(3aS,4S,5R,7aS)-5-Hydroxy-7a-methyl-1-oxooctahydro-1H-inden-4-yl]-3-oxopropanoyl-CoA <=> (3aS,4S,5R,7aS)-5-Hydroxy-7a-methyl-1-oxooctahydro-1H-indene-4-carboxyl-CoA + Acetyl-CoA. 3-[(3aS,4S,5R,7aS)-5-Hydroxy-7a-methyl-1-oxooctahydro-1H-inden-4-yl]-3-oxopropanoyl-CoA + CoA <=> (3aS,4S,5R,7aS)-5-Hydroxy-7a-methyl-1-oxooctahydro-1H-indene-4-carboxyl-CoA + Acetyl-CoA (R13479, EC 2.3.1.16). Catalysed by acetyl-CoA acyltransferase: H9L12_03120, H9L12_08445.
  9-Carboxy-6-methyl-3,7-dioxononanoyl-CoA <=> 7-Carboxy-4-methyl-5-oxoheptanoyl-CoA. 9-Carboxy-6-methyl-3,7-dioxononanoyl-CoA + CoA <=> 7-Carboxy-4-methyl-5-oxoheptanoyl-CoA + Acetyl-CoA (R13483, EC 2.3.1.16). Catalysed by acetyl-CoA acyltransferase: H9L12_03120, H9L12_08445.

Modules complete in this genome:
  Pentose phosphate pathway, non-oxidative phase, fructose-6P => ribose-5P (M00007)
  Entner-Doudoroff pathway, glucose-6P => glyceraldehyde-3P + pyruvate (M00008)
  CAM (Crassulacean acid metabolism), dark (M00168)

Related pathways:
  Glycolysis / Gluconeogenesis; Citrate cycle (TCA cycle); Pentose phosphate pathway; Pentose and glucuronate interconversions; Fructose and mannose metabolism; Purine metabolism; Glycine, serine and threonine metabolism; Lysine biosynthesis; Lysine degradation; Tyrosine metabolism; Phenylalanine metabolism; Benzoate degradation; Inositol phosphate metabolism; Pyruvate metabolism; Chloroalkane and chloroalkene degradation; Naphthalene degradation; Aminobenzoate degradation; Glyoxylate and dicarboxylate metabolism; Nitrotoluene degradation; Styrene degradation; Methane metabolism; Carbon fixation by Calvin cycle; Other carbon fixation pathways; Vitamin B6 metabolism; Nicotinate and nicotinamide metabolism; Pinene, camphor and geraniol degradation; Nitrogen metabolism; Sulfur metabolism; Steroid degradation
